One subsystem of Model Exported from COBRA Toolbox (hongzhonglu/yeast_GEM_multi_omics_analysis), a genome-scale metabolic model of Saccharomyces cerevisiae S288C: 29 reactions and 16 genes.

1. acyl-CoA:sterol acyltransferase (oleoyl-CoA:ergosterol), ER membrane
   oleoyl-CoA + ergosterol → coenzyme A + ergosteryl oleate  (cytoplasm)
   Genes: ARE1 [YCR048W] or ARE2 [YNR019W]
   Note: rxnDirection curated (PR #227)

2. C-5 sterol desaturase
   episterol + H+ + NADPH + oxygen → ergosta-5,7,24(28)-trien-3beta-ol + 2 H2O + NADP(+)  (cytoplasm)
   Genes: ERG3 [YLR056W]

3. C-3 sterol dehydrogenase
   NADP(+) + zymosterol intermediate 1c → carbon dioxide + NADPH + zymosterol intermediate 2  (cytoplasm)
   Genes: ERG26 [YGL001C]
   Note: model.S(601,210) curated (PR #222)

4. C-3 sterol keto reductase (zymosterol)
   H+ + NADPH + zymosterol intermediate 2 → NADP(+) + zymosterol  (cytoplasm)
   Genes: ERG27 [YLR100W]

5. S-adenosyl-methionine delta-24-sterol-c-methyltransferase
   S-adenosyl-L-methionine + zymosterol → fecosterol + H+ + S-adenosyl-L-homocysteine  (cytoplasm)
   Genes: ERG6 [YML008C]

6. cholestenol delta-isomerase, lumped reaction
   oxygen + S-adenosyl-L-methionine + zymosterol → ergosta-5,7,22,24(28)-tetraen-3beta-ol + H+ + 2 H2O + S-adenosyl-L-homocysteine  (cytoplasm)

7. C-s24 sterol reductase
   ergosta-5,7,22,24(28)-tetraen-3beta-ol + H+ + NADPH → ergosterol + NADP(+)  (cytoplasm)
   Genes: ERG4 [YGL012W]

8. lanosterol synthase
   (S)-2,3-epoxysqualene → lanosterol  (cytoplasm)
   Genes: ERG7 [YHR072W]

9. cytochrome P450 lanosterol 14-alpha-demethylase (NADP)
   2 H+ + lanosterol + 3 NADPH + 3 oxygen → 4,4-dimethyl-5alpha-cholesta-8,14,24-trien-3beta-ol + formate + 4 H2O + 3 NADP(+)  (cytoplasm)
   Genes: ERG11 [YHR007C] and NCP1 [YHR042W]

10. C-14 sterol reductase
   4,4-dimethyl-5alpha-cholesta-8,14,24-trien-3beta-ol + H+ + NADPH → 14-demethyllanosterol + NADP(+)  (cytoplasm)
   Genes: ERG24 [YNL280C]

11. C-4 sterol methyl oxidase (4,4-dimethylzymosterol)
   14-demethyllanosterol + 5 H+ + 3 oxygen + 6 Ferrocytochrome b5 → 4beta-methylzymosterol-4alpha-carboxylic acid + 4 H2O + 6 Ferricytochrome b5  (cytoplasm)
   Genes: ERG25 [YGR060W]
   Note: model.S(601,217) curated (PR #222)

12. C-3 sterol dehydrogenase (4-methylzymosterol)
   4beta-methylzymosterol-4alpha-carboxylic acid + NAD → 3-dehydro-4-methylzymosterol + carbon dioxide + NADH  (cytoplasm)
   Genes: ERG26 [YGL001C]
   Note: model.S(601,211) curated (PR #222)

13. C-3 sterol keto reductase (4-methylzymosterol)
   3-dehydro-4-methylzymosterol + H+ + NADPH → 4alpha-methylzymosterol + NADP(+)  (cytoplasm)
   Genes: ERG27 [YLR100W]

14. C-4 methyl sterol oxidase
   4alpha-methylzymosterol + H+ + NADPH + oxygen → H2O + NADP(+) + zymosterol intermediate 1a  (cytoplasm)
   Genes: ERG25 [YGR060W]

15. C-4 methyl sterol oxidase
   H+ + NADPH + oxygen + zymosterol intermediate 1a → 2 H2O + NADP(+) + zymosterol intermediate 1b  (cytoplasm)
   Genes: ERG25 [YGR060W]

16. C-4 methyl sterol oxidase
   NADPH + oxygen + zymosterol intermediate 1b → H2O + NADP(+) + zymosterol intermediate 1c  (cytoplasm)
   Genes: ERG25 [YGR060W]
   Note: model.S(601,216) curated (PR #222)

17. squalene epoxidase (NAD)
   H+ + NADH + oxygen + squalene → (S)-2,3-epoxysqualene + H2O + NAD  (cytoplasm)
   Genes: ERG1 [YGR175C]

18. squalene epoxidase (NADP)
   H+ + NADPH + oxygen + squalene → (S)-2,3-epoxysqualene + H2O + NADP(+)  (cytoplasm)
   Genes: ERG1 [YGR175C]

19. squalene synthase
   2 farnesyl diphosphate + H+ + NADPH → 2 diphosphate + NADP(+) + squalene  (cytoplasm)
   Genes: ERG9 [YHR190W]

20. ergosteryl ester hydrolase (16:1), lipid particle
   ergosteryl palmitoleate + H2O → ergosterol + H+ + palmitoleate  (cytoplasm)
   Genes: TGL1 [YKL140W] or YEH1 [YLL012W]

21. ergosteryl ester hydrolase (18:1), lipid particle
   H2O + ergosteryl oleate → ergosterol + H+ + oleate  (cytoplasm)
   Genes: TGL1 [YKL140W] or YEH1 [YLL012W]

22. episteryl ester hydrolase (16:1), lipid particle
   H2O + episteryl palmitoleate → H+ + palmitoleate + episterol  (cytoplasm)
   Genes: YEH1 [YLL012W]

23. episteryl ester hydrolase (18:1), lipid particle
   H2O + episteryl oleate → H+ + oleate + episterol  (cytoplasm)
   Genes: YEH1 [YLL012W]

24. fecosteryl ester hydrolase (16:1), lipid particle
   H2O + fecosteryl palmitoleate → fecosterol + H+ + palmitoleate  (cytoplasm)
   Genes: YEH1 [YLL012W]

25. fecosteryl ester hydrolase (18:1), lipid particle
   H2O + fecosteryl oleate → fecosterol + H+ + oleate  (cytoplasm)
   Genes: YEH1 [YLL012W]

26. lanosteryl ester hydrolase (16:1), lipid particle
   H2O + lanosteryl palmitoleate → H+ + palmitoleate + lanosterol  (cytoplasm)
   Genes: YEH1 [YLL012W]

27. lanosteryl ester hydrolase (18:1), lipid particle
   H2O + lanosteryl oleate → H+ + oleate + lanosterol  (cytoplasm)
   Genes: YEH1 [YLL012W]

28. zymosteryl ester hydrolase (16:1), lipid particle
   H2O + zymosteryl palmitoleate → H+ + zymosterol + palmitoleate  (cytoplasm)
   Genes: YEH1 [YLL012W]

29. zymosteryl ester hydrolase (18:1), lipid particle
   H2O + zymosteryl oleate → H+ + zymosterol + oleate  (cytoplasm)
   Genes: YEH1 [YLL012W]

Subsystem: Steroid biosynthesis